Thermoanaerobacter sp. X514 SEED model (ModelSEED/ProjectNotebooks): Mannose Metabolism
Organism: Thermoanaerobacter sp. X514
4 reactions and 3 genes.

1. D-Mannose-6-phosphate ketol-isomerase (rxn00559), EC 5.3.1.8
   D-mannose-6-phosphate <=> D-fructose-6-phosphate  (cytosol)
   Genes: peg.1287

2. D-Mannose 6-phosphate 1,6-phosphomutase (rxn01329), EC 5.4.2.8
   D-mannose-6-phosphate <=> D-Mannose1-phosphate  (cytosol)
   Genes: peg.988

3. GDP:D-mannose-1-phosphate guanylyltransferase (rxn00640), EC 2.7.7.22
   GDP + D-Mannose1-phosphate <=> Phosphate + H+ + GDP-mannose  (cytosol)
   Genes: peg.2217

4. GTP:alpha-D-mannose-1-phosphate guanylyltransferase (rxn00641), EC 2.7.7.13
   GTP + D-Mannose1-phosphate <=> PPi + GDP-mannose  (cytosol)
   Genes: peg.988

Genes: peg.1287, peg.2217, peg.988